One subsystem of scoGEM_before_transporter_addition (Sco-GEM), a genome-scale metabolic model of Streptomyces coelicolor A3(2): 13 reactions and 8 genes.
The model file names no subsystems; reactions are grouped by the subsystem or pathway that their identifiers have in BiGG, VMH, KEGG or MetaCyc, so a group may be only a fragment of its pathway.

1. 2',3'-cyclic-nucleotide phosphodiesterase (UMP), EC 3.1.4.16
   2',3'-Cyclic UMP + H2O => 3'-UMP + H+  (extracellular)
   Genes: SCO2015
   KEGG R03538

2. 3'-nucleotidase (UMP), EC 3.1.3.6
   3'-UMP + H2O => Phosphate + Uridine  (extracellular)
   Genes: SCO2015
   KEGG R01877

3. 2',3'-cyclic-nucleotide phosphodiesterase (CMP), EC 3.1.4.16
   2',3'-Cyclic CMP + H2O => 3'-cmp + H+  (extracellular)
   Genes: SCO2015
   KEGG R03929

4. 3'-nucleotidase (CMP), EC 3.1.3.6
   3'-cmp + H2O => Cytidine + Phosphate  (extracellular)
   Genes: SCO2015
   KEGG R02370

5. dCTP deaminase, EC 3.5.4.13
   CTP + H2O + H+ => Ammonium + UTP  (cytoplasm)
   Genes: SCO3678
   KEGG R00568

6. (S)-dihydroorotate:quinone oxidoreductase, EC 1.3.5.2
   (S)-Dihydroorotate + Quinone => Hydroquinone + Orotate  (cytoplasm)
   Genes: SCO1482
   KEGG R01868

7. dihydropyrimidase;5,6-dihydrouracil dihydropyrimidinase;dihydrouracil hydrolase;dihydrouracil amidohydrolase, EC 3.5.2.2
   5,6-dihydrouracil + H2O <=> 3-ureidopropanoate + H+  (cytoplasm)
   Genes: SCO6415
   KEGG R02269

8. beta-ureidopropionase;beta-alanine synthase, EC 3.5.1.6
   3-ureidopropanoate + H2O + 2 H+ => beta-Alanine + CO2 + Ammonium  (cytoplasm)
   Genes: SCO6414 or SCO6411
   KEGG R00905

9. dihydrothymine hydrolase;dihydrothymine amidohydrolase;dihydrothyminidase, EC 3.5.2.2
   5,6-dihydrothymine + H2O <=> (R)-3-ureido-isobutanoate + H+  (cytoplasm)
   Genes: SCO6415
   KEGG R03055

10. 5'-nucleotidase (dUMP), EC 3.1.3.5
   dUMP + H2O => Deoxyuridine + Phosphate  (extracellular)
   Genes: SCO4152
   KEGG R02102

11. 5'-nucleotidase (dCMP), EC 3.1.3.5
   dCMP + H2O => Deoxycytidine + Phosphate  (extracellular)
   Genes: SCO4152
   KEGG R01664

12. 5'-nucleotidase (dTMP), EC 3.1.3.5
   dTMP + H2O <=> Phosphate + Thymidine  (extracellular)
   Genes: SCO4152
   KEGG R01569

13. pseudouridine-5'-phosphate glycosidase, EC 4.2.1.70
   alpha-D-Ribose 5-phosphate + Uracil <=> H2O + pseudouridine5'-phosphate  (cytoplasm)
   Genes: SCO1971
   KEGG R01055

Genes: SCO2015, SCO6414, SCO6411, SCO3678, SCO1482, SCO6415, SCO4152, SCO1971

Subsystem: Pyrimidine metabolism